HepG2 (SysBioChalmers/EnzymeConstrained_humanModels): Pyrimidine metabolism
Organism: an organism or community that the file does not name
71 reactions and 75 genes.

reaction | equation | compartment | EC | gene rule | PMID
HMR_4030 | ADP + CTP <-> ATP + CDP | mitochondria | 2.7.4.6 | NME1-NME2 or NME3 or NME4 or NME5 or ENSG00000123009 or NME7 or NME6 or NME1 or NME2 | -
HMR_4670 | ADP + dCTP <-> ATP + dCDP | cytosol | 2.7.4.6 | NME1-NME2 or NME3 or NME4 or NME5 or ENSG00000123009 or NME7 or NME6 or NME1 or NME2 | -
HMR_4512 | ADP + dCDP <-> ATP + dCMP | cytosol | 2.7.4.14 | CMPK1 | -
HMR_4510 | dCMP + H2O -> deoxycytidine + Pi | cytosol | 3.1.3.5 | ACPP or NT5C2 or NT5C1A or NT5C3A or NT5C or NT5E or NT5C3B or RBAK or NT5C1B or NT5M | -
HMR_4513 | ATP + deoxycytidine -> ADP + dCMP | cytosol | 2.7.1.74 | DCK | -
HMR_4514 | deoxycytidine + H2O -> deoxyuridine + NH3 | cytosol | 3.5.4.14 | AICDA or CDA | -
HMR_6623 | deoxyuridine + dGTP -> dGDP + dUMP | cytosol | 2.7.1.21 | TK1 | -
HMR_4642 | dUMP + H2O -> deoxyuridine + Pi | cytosol | 3.1.3.- | NT5C or NT5M | -
HMR_4644 | 5,10-methylene-THF + dUMP <-> dihydrofolate + dTMP | cytosol | 2.1.1.45 | TYMS | -
HMR_4056 | dTMP + H2O -> Pi + thymidine | cytosol | 3.1.3.5, 3.1.3.35 | ACPP or NT5C2 or NT5C1A or NT5C3A or NT5C or NT5E or NT5C3B or RBAK or NT5C1B or NT5M | -
HMR_4485 | 2-deoxy-D-ribose-1-phosphate + thymine <-> Pi + thymidine | cytosol | 2.4.2.1, 2.4.2.4 | TYMP or PNP | -
HMR_4637 | ADP + dTDP <-> ATP + dTMP | cytosol | 2.7.4.12, 2.7.4.9 | DTYMK | -
HMR_4675 | ATP + dUDP -> ADP + dUTP | mitochondria | 2.7.4.6 | NME1-NME2 or NME3 or NME4 or NME5 or ENSG00000123009 or NME7 or NME6 or NME1 or NME2 | -
HMR_4643 | dUTP + H2O -> dUMP + PPi | mitochondria | 3.6.1.23, 3.6.1.19 | ITPA or DUT | -
HMR_6621 | dUTP + H2O + oxidized thioredoxin <-> thioredoxin + UTP | mitochondria | 1.17.4.1 | RRM2B or TXN or RRM1 or RRM2 | -
HMR_6615 | dADP + dTTP <-> dATP + dTDP | mitochondria | 2.7.4.6 | NME1-NME2 or NME3 or NME4 or NME5 or ENSG00000123009 or NME7 or NME6 or NME1 or NME2 | -
HMR_6612 | dADP + dTDP <-> dATP + dTMP | mitochondria | 2.7.4.9 | DTYMK | -
HMR_4484 | dTMP + H2O -> Pi + thymidine | mitochondria | 3.1.3.5, 3.1.3.35 | ACPP or NT5C2 or NT5C1A or NT5C3A or NT5C or NT5E or NT5C3B or RBAK or NT5C1B or NT5M | -
HMR_6616 | dADP + dTTP <-> dATP + dTDP | nucleus | 2.7.4.6 | NME1-NME2 or NME3 or NME4 or NME5 or ENSG00000123009 or NME7 or NME6 or NME1 or NME2 | -
HMR_6613 | dADP + dTDP <-> dATP + dTMP | nucleus | 2.7.4.9 | DTYMK | -
HMR_3793 | 2-methyl-3-oxopropanoate + alanine <-> D-3-amino-isobutanoate + pyruvate | mitochondria | 2.6.1.40 | AGXT2 | -
HMR_3931 | H+ + NADPH + oxidized thioredoxin -> NADP+ + thioredoxin | cytosol | 1.8.1.9 | TXNRD2 or TXNRD3 or TXNRD1 | -
HMR_4008 | ADP + UDP <-> ATP + UMP | cytosol | 2.7.4.14, 2.7.4.4 | CMPK1 | -
HMR_3970 | H2O + UMP -> Pi + uridine | cytosol | 3.1.3.5 | NT5C3A | -
HMR_3969 | ITP + uridine -> IDP + UMP | cytosol | 2.7.1.48 | UCK1 or UCK2 | -
HMR_4579 | Pi + uridine <-> ribose-1-phosphate + uracil | cytosol | 2.4.2.3 | UPP2 or UPP1 | -
HMR_4343 | PRPP + uracil -> PPi + UMP | cytosol | 2.4.2.9 | UPRT | -
HMR_4345 | 5,6-Dihydrouracil + NADP+ <-> H+ + NADPH + uracil | cytosol | 1.3.1.2 | DPYD | -
HMR_7744 | H2O + pseudouridine-5-phosphate <-> ribose-5-phosphate + uracil | cytosol | 4.2.1.70 | RPUSD4 | -
HMR_5299 | ATP + uridine -> ADP + UMP | cytosol | 2.7.1.48 | UCK1 or UCK2 or UCKL1 | -
HMR_5352 | dUTP + uridine -> dUDP + UMP | cytosol | 2.7.1.48 | UCK1 or UCK2 or UCKL1 | -
HMR_4673 | ADP + dUTP <-> ATP + dUDP | cytosol | 2.7.4.6 | NME1-NME2 or NME3 or NME4 or NME5 or ENSG00000123009 or NME7 or NME6 or NME1 or NME2 | -
HMR_4034 | 2 ATP + glutamine + H+ + H2O + HCO3- -> 2 ADP + carbamoyl-phosphate + glutamate + Pi | cytosol | 6.3.5.5 | CAD | -
HMR_4050 | N-carbamoyl-L-aspartate + Pi <-> aspartate + carbamoyl-phosphate | cytosol | 2.1.3.2 | CAD | -
HMR_4036 | orotidine-5-phosphate -> CO2 + UMP | cytosol | 4.1.1.23 | UMPS | -
HMR_4059 | H2O + UDP -> Pi + UMP | endoplasmic reticulum | 3.6.1.5, 3.6.1.6 | ENTPD2 or ENTPD1 or ENTPD3 or CANT1 or ENTPD5 or ENTPD8 or ENTPD4 or ENTPD6 | -
HMR_4060 | H2O + UDP -> Pi + UMP | extracellular | 3.6.1.5, 3.6.1.6 | ENTPD2 or ENTPD1 or ENTPD3 or CANT1 or ENTPD5 or ENTPD8 or ENTPD4 or ENTPD6 | -
HMR_4127 | H2O + UDP-glucose -> glucose-1-phosphate + UMP | cytosol | 3.6.1.8, 3.6.1.9, 3.6.1.45 | ENPP3 or NUDT14 or ENPP1 | -
HMR_4177 | CMP + H2O -> cytidine + Pi | cytosol | 3.1.3.5 | ACPP or NT5C2 or NT5C1A or NT5C3A or NT5C or NT5E or NT5C3B or RBAK or NT5C1B or NT5M | -
HMR_4182 | cytidine + GTP -> CMP + GDP | cytosol | 2.7.1.- | FAM20B or FN3KRP or NOL9 or FN3K or FGGY | -
HMR_4580 | cytidine + H2O -> NH3 + uridine | cytosol | 3.5.4.5 | AICDA or CDA or APOBEC4 | -
HMR_4676 | cytidine + dUTP -> CMP + dUDP | cytosol | 2.7.1.48 | UCK1 or UCK2 or UCKL1 | -
HMR_4179 | CMP + H2O -> cytidine + Pi | extracellular | 3.1.3.5 | ACPP or NT5C2 or NT5C1A or NT5C3A or NT5C or NT5E or NT5C3B or RBAK or NT5C1B or NT5M | -
HMR_4192 | CTP + H2O -> CDP + Pi | extracellular | 3.6.1.5 | ENTPD1 or ENTPD3 or ENTPD8 | -
HMR_4183 | CDP + H2O -> CMP + Pi | extracellular | 3.6.1.5 | ENTPD1 or ENTPD3 or ENTPD8 | -
HMR_4210 | PEP + UDP -> pyruvate + UTP | cytosol | 2.7.1.40 | PKM or PKLR | -
HMR_6627 | dTDP + PEP <-> dTTP + pyruvate | cytosol | 2.7.1.40 | PKM or PKLR | -
HMR_6614 | dADP + dTTP <-> dATP + dTDP | cytosol | 2.7.4.6 | NME1-NME2 or NME3 or NME4 or NME5 or ENSG00000123009 or NME7 or NME6 or NME1 or NME2 | -
HMR_4635 | ADP + dTTP <-> ATP + dTDP | cytosol | 2.7.4.6 | NME1-NME2 or NME3 or NME4 or NME5 or ENSG00000123009 or NME7 or NME6 or NME1 or NME2 | -
HMR_4006 | ADP + UTP <-> ATP + UDP | cytosol | 2.7.4.6 | NME1-NME2 or NME3 or NME4 or NME5 or ENSG00000123009 or NME7 or NME6 or NME1 or NME2 | -
HMR_4032 | ATP + NH3 + UTP -> ADP + CTP + Pi | cytosol | 6.3.4.2 | CTPS2 or CTPS1 | -
HMR_4028 | ADP + CTP <-> ATP + CDP | cytosol | 2.7.4.6 | NME1-NME2 or NME3 or NME4 or NME5 or ENSG00000123009 or NME7 or NME6 or NME1 or NME2 | -
HMR_4194 | ATP + glutamine + H2O + UTP -> ADP + CTP + glutamate + Pi | cytosol | 6.3.4.2 | CTPS2 or CTPS1 | -
HMR_4211 | H2O + UTP -> PPi + UMP | extracellular | 3.6.1.19 | ITPA | -
HMR_4346 | 5,6-Dihydrouracil + H2O -> 3-ureidopropionate | cytosol | 3.5.2.2 | DPYSL2 or DPYSL3 or DPYS | -
HMR_4470 | H+ + NADH + thymine -> dihydrothymine + NAD+ | cytosol | 1.3.1.2 | DPYD | -
HMR_4736 | dihydrothymine + H2O -> 3-ureidoisobutyrate | cytosol | 3.5.2.2 | DPYS | -
HMR_4819 | 3-ureidoisobutyrate + H2O -> CO2 + D-3-amino-isobutanoate + NH3 | cytosol | 3.5.1.6 | UPB1 | -
HMR_4471 | H+ + NADH + thymine -> dihydrothymine + NAD+ | mitochondria | 1.3.1.2 | DPYD | -
HMR_4472 | H+ + NADPH + thymine -> dihydrothymine + NADP+ | cytosol | 1.3.1.2 | DPYD | -
HMR_4577 | orotidine-5-phosphate + PPi <-> orotate + PRPP | cytosol | 2.4.2.10 | UMPS | -
HMR_4575 | (S)-dihydroorotate [cytosol] + ubiquinone [mitochondria] <-> orotate [cytosol] + ubiquinol [mitochondria] | several | 1.3.5.2, 1.3.1.14 | DHODH | -
HMR_4608 | (S)-dihydroorotate + H2O <-> N-carbamoyl-L-aspartate | cytosol | 3.5.2.3 | CAD | -
HMR_4672 | dCTP + H2O -> dUTP + NH3 | cytosol | 3.5.4.13 | - | -
HMR_5415 | dADP + H2O + mitooxidized thioredoxin -> ADP + mitothioredoxin | mitochondria | 1.17.4.1 | RRM2B or TXN or RRM1 or RRM2 | -
HMR_5417 | H+ + mitooxidized thioredoxin + NADPH -> mitothioredoxin + NADP+ | mitochondria | 1.8.1.9 | TXNRD2 or TXNRD3 or TXNRD1 | -
HMR_6622 | thioredoxin + UTP -> dUTP + H2O + oxidized thioredoxin | nucleus | 1.17.4.1 | RRM2B or TXN or RRM1 or RRM2 | -
HMR_6624 | deoxyuridine + dGTP -> dGDP + dUMP | mitochondria | 2.7.1.21 | TK2 | -
HMR_5416 | dGDP + H2O + mitooxidized thioredoxin -> GDP + mitothioredoxin | mitochondria | 1.17.4.1 | RRM2B or TXN or RRM1 or RRM2 | -
HMR_8072 | 2-deoxy-D-ribose-1-phosphate + H2O -> deoxyribose + Pi | cytosol | - | - | -
HMR_8637 | cytosine + H2O -> NH3 + uracil | cytosol | - | - | -

Genes: NME1-NME2, NME3, NME4, NME5, ENSG00000123009, NME7, NME6, NME1, NME2, AGXT2, TXNRD2, TXNRD3, TXNRD1, UCK1, UCK2, NT5C3A, CMPK1, CTPS2, CTPS1, CAD, UMPS, ACPP, NT5C2, NT5C1A, NT5C, NT5E, NT5C3B, RBAK, NT5C1B, NT5M, ENTPD2, ENTPD1, ENTPD3, CANT1, ENTPD5, ENTPD8, ENTPD4, ENTPD6, ENPP3, NUDT14, ENPP1, FAM20B, FN3KRP, NOL9, FN3K, FGGY, PKM, PKLR, ITPA, UPRT, DPYD, DPYSL2, DPYSL3, DPYS, TYMP, PNP, DCK, AICDA, CDA, UPP2, UPP1, APOBEC4, DHODH, DTYMK, DUT, TYMS, UCKL1, UPB1, RRM2B, TXN, RRM1, RRM2, TK1, TK2, RPUSD4